One subsystem of AGORA2 Barnesiella intestinihominis YIT 11860, a genome-scale metabolic model of Barnesiella intestinihominis YIT 11860, version 2.01: 6 reactions and 9 genes.

1. b-galactosidase, EC 3.2.1.23
   H2O + Lactose → D-Galactose + D-glucose  (cytosol)
   Genes: g.27473.CDS.2077 or g.27473.CDS.1544 or g.27473.CDS.176 or g.27473.CDS.328 or g.27473.CDS.906 or g.27473.CDS.357 or g.27473.CDS.2434

2. Galactokinase, EC 2.7.1.6
   ATP + D-Galactose → ADP + D-galactopyranose 1-phosphate + H+  (cytosol)
   Genes: g.27473.CDS.1127

3. Galactose-1-Phosphate Uridylyltransferase, EC 2.7.7.10, 2.7.7.64
   D-galactopyranose 1-phosphate + H+ + UTP ⇌ Diphosphate + UDP-D-galactose(2-)  (cytosol)

4. UDPglucose 4-Epimerase, EC 5.1.3.2
   UDPglucose ⇌ UDP-D-galactose(2-)  (cytosol)
   Genes: g.27473.CDS.2361

5. UDPglucose-Hexose-1-Phosphate Uridylyltransferase, EC 2.7.7.12
   D-galactopyranose 1-phosphate + UDPglucose ⇌ D-Glucose 1-phosphate + UDP-D-galactose(2-)  (cytosol)

6. Tagatose-bisphosphate aldolase, EC 4.1.2.40
   D-Tagatose 1,6-biphosphate ⇌ Dihydroxyacetone phosphate + Glyceraldehyde 3-phosphate  (cytosol)

Subsystem: Galactose metabolism